octane oxidation in an organism or community that the file does not name
Subsystem of azospira_genomic (mishakula-group/community_sampling), a genome-scale metabolic model of an organism or community that the file does not name. It holds 45 reactions and 18 genes.
The model file names no subsystems; reactions are grouped by the subsystem or pathway that their identifiers have in BiGG, VMH, KEGG or MetaCyc, so a group may be only a fragment of its pathway.

1. Butanoate:CoA ligase (AMP-forming), EC 6.2.1.3
   ATP0 [oryzae_c] + CoA0 [oryzae_c] + Butyrate0 [oryzae_c] + 0.01 oryzae_rxn00873_oryzae_c0_oryzae_c upper bound [fraction_reaction] => PPi0 [oryzae_c] + H+0 [oryzae_c] + AMP0 [oryzae_c] + Butyryl-CoA0 [oryzae_c]
   Genes: oryzae_NC_016616_1_2983166_2981532 or oryzae_NC_016616_1_323658_322048 or oryzae_NC_016616_1_3448356_3446677 or oryzae_NC_016616_1_638917_637235

2. fatty-acid--CoA ligase (Iso-C16:1), EC 6.2.1.3
   ATP0 [oryzae_c] + CoA0 [oryzae_c] + Fatty acid (Iso-C160 [oryzae_c] + 0.01 oryzae_rxn10019_oryzae_c0_oryzae_c upper bound [fraction_reaction] <=> PPi0 [oryzae_c] + H+0 [oryzae_c] + AMP0 [oryzae_c] + Iso-C160 [oryzae_c] + 0.01 oryzae_rxn10019_oryzae_c0_oryzae_c lower bound [fraction_reaction]
   Genes: oryzae_NC_016616_1_2983166_2981532 or oryzae_NC_016616_1_323658_322048 or oryzae_NC_016616_1_3448356_3446677 or oryzae_NC_016616_1_638917_637235

3. fatty-acid--CoA ligase (anteiso-C17:1), EC 6.2.1.3
   ATP0 [oryzae_c] + CoA0 [oryzae_c] + Fatty acid (Anteiso-C170 [oryzae_c] + 0.01 oryzae_rxn10020_oryzae_c0_oryzae_c upper bound [fraction_reaction] <=> PPi0 [oryzae_c] + H+0 [oryzae_c] + AMP0 [oryzae_c] + Anteiso-C170 [oryzae_c] + 0.01 oryzae_rxn10020_oryzae_c0_oryzae_c lower bound [fraction_reaction]
   Genes: oryzae_NC_016616_1_2983166_2981532 or oryzae_NC_016616_1_323658_322048 or oryzae_NC_016616_1_3448356_3446677 or oryzae_NC_016616_1_638917_637235

4. fatty-acid--CoA ligase (Iso-C17:1), EC 6.2.1.3
   ATP0 [oryzae_c] + CoA0 [oryzae_c] + Fatty acid (Iso-C170 [oryzae_c] + 0.01 oryzae_rxn10021_oryzae_c0_oryzae_c upper bound [fraction_reaction] <=> PPi0 [oryzae_c] + H+0 [oryzae_c] + AMP0 [oryzae_c] + Iso-C170 [oryzae_c] + 0.01 oryzae_rxn10021_oryzae_c0_oryzae_c lower bound [fraction_reaction]
   Genes: oryzae_NC_016616_1_2983166_2981532 or oryzae_NC_016616_1_323658_322048 or oryzae_NC_016616_1_3448356_3446677 or oryzae_NC_016616_1_638917_637235

5. 2,5-dioxopentanoate:NADP+ 5-oxidoreductase, EC 1.2.1.3, 1.1.1.70
   H2O0 [oryzae_c] + NADP0 [oryzae_c] + 2,5-Dioxopentanoate0 [oryzae_c] + 0.01 oryzae_rxn00196_oryzae_c0_oryzae_c upper bound [fraction_reaction] <=> 2 H+0 [oryzae_c] + 2-Oxoglutarate0 [oryzae_c] + NADPH0 [oryzae_c] + 0.01 oryzae_rxn00196_oryzae_c0_oryzae_c lower bound [fraction_reaction]
   Genes: oryzae_NC_016616_1_104461_103052 or oryzae_NC_016616_1_1524762_1526264 or oryzae_NC_016616_1_445448_444015

6. 3-aminopropanal:NAD+ oxidoreductase, EC 1.2.1.3, 1.1.1.70
   2 H+0 [oryzae_c] + NADH0 [oryzae_c] + beta-Alanine0 [oryzae_c] + 0.01 oryzae_ALDD22x_oryzae_c upper bound [fraction_reaction] <=> H2O0 [oryzae_c] + NAD0 [oryzae_c] + 3-Aminopropanal0 [oryzae_c] + 0.01 oryzae_ALDD22x_oryzae_c lower bound [fraction_reaction]
   Genes: oryzae_NC_016616_1_104461_103052 or oryzae_NC_016616_1_1524762_1526264 or oryzae_NC_016616_1_445448_444015

7. Acetaldehyde:NAD+ oxidoreductase, EC 1.2.1.3, 1.1.1.70
   H2O0 [oryzae_c] + NAD0 [oryzae_c] + Acetaldehyde0 [oryzae_c] + 0.01 oryzae_ALDD2x_oryzae_c upper bound [fraction_reaction] => 2 H+0 [oryzae_c] + NADH0 [oryzae_c] + Acetate0 [oryzae_c]
   Genes: oryzae_NC_016616_1_104461_103052 or oryzae_NC_016616_1_1524762_1526264 or oryzae_NC_016616_1_445448_444015

8. Indole-3-acetaldehyde:NAD+ oxidoreductase, EC 1.2.1.3, 1.1.1.70
   H2O0 [oryzae_c] + NAD0 [oryzae_c] + Indoleacetaldehyde0 [oryzae_c] + 0.01 oryzae_ALDD20x_oryzae_c upper bound [fraction_reaction] <=> 2 H+0 [oryzae_c] + NADH0 [oryzae_c] + Indoleacetate0 [oryzae_c] + 0.01 oryzae_ALDD20x_oryzae_c lower bound [fraction_reaction]
   Genes: oryzae_NC_016616_1_104461_103052 or oryzae_NC_016616_1_1524762_1526264 or oryzae_NC_016616_1_445448_444015

9. 2-Propyn-1-al:NAD+ oxidoreductase, EC 1.2.1.3, 1.1.1.70
   H2O0 [oryzae_c] + NAD0 [oryzae_c] + 2-Propyn-1-al0 [oryzae_c] + 0.01 oryzae_rxn02106_oryzae_c0_oryzae_c upper bound [fraction_reaction] <=> 2 H+0 [oryzae_c] + NADH0 [oryzae_c] + Propynoate0 [oryzae_c] + 0.01 oryzae_rxn02106_oryzae_c0_oryzae_c lower bound [fraction_reaction]
   Genes: oryzae_NC_016616_1_104461_103052 or oryzae_NC_016616_1_1524762_1526264 or oryzae_NC_016616_1_445448_444015

10. 4-Trimethylammoniobutanal:NAD+ 1-oxidoreductase, EC 1.2.1.47
   H2O0 [oryzae_c] + NAD0 [oryzae_c] + 4-Trimethylammoniobutanal0 [oryzae_c] + 0.01 oryzae_rxn02350_oryzae_c0_oryzae_c upper bound [fraction_reaction] <=> 2 H+0 [oryzae_c] + NADH0 [oryzae_c] + gamma-butyrobetaine0 [oryzae_c] + 0.01 oryzae_rxn02350_oryzae_c0_oryzae_c lower bound [fraction_reaction]
   Genes: oryzae_NC_016616_1_104461_103052 or oryzae_NC_016616_1_1524762_1526264 or oryzae_NC_016616_1_445478_444012

11. 3,4-Dihydroxyphenylacetaldehyde:NAD+ oxidoreductase, EC 1.2.1.29
   H2O0 [oryzae_c] + NAD0 [oryzae_c] + Protocatechuatealdehyde0 [oryzae_c] + 0.01 oryzae__34DHALDD_oryzae_c upper bound [fraction_reaction] <=> 2 H+0 [oryzae_c] + NADH0 [oryzae_c] + Homoprotocatechuate0 [oryzae_c] + 0.01 oryzae__34DHALDD_oryzae_c lower bound [fraction_reaction]
   Genes: oryzae_NC_016616_1_104461_103052 or oryzae_NC_016616_1_1524762_1526264 or oryzae_NC_016616_1_445448_444015

12. (S)-Methylmalonate semialdehyde:NAD+ oxidoreductase, EC 1.2.1.3, 1.1.1.70
   H2O0 [oryzae_c] + NAD0 [oryzae_c] + 3-Oxo-2-methylpropanoate0 [oryzae_c] + 0.01 oryzae_rxn02729_oryzae_c0_oryzae_c upper bound [fraction_reaction] <=> 2 H+0 [oryzae_c] + NADH0 [oryzae_c] + Methylmalonate0 [oryzae_c] + 0.01 oryzae_rxn02729_oryzae_c0_oryzae_c lower bound [fraction_reaction]
   Genes: oryzae_NC_016616_1_104461_103052 or oryzae_NC_016616_1_1524762_1526264 or oryzae_NC_016616_1_445448_444015

13. Imidazole acetaldehyde:NAD+ oxidoreductase, EC 1.2.1.3, 1.1.1.70
   H2O0 [oryzae_c] + NAD0 [oryzae_c] + Imidazole acetaldehyde0 [oryzae_c] + 0.01 oryzae_ALDD20x_1_oryzae_c upper bound [fraction_reaction] <=> 2 H+0 [oryzae_c] + NADH0 [oryzae_c] + 4-Imidazoleacetate0 [oryzae_c] + 0.01 oryzae_ALDD20x_1_oryzae_c lower bound [fraction_reaction]
   Genes: oryzae_NC_016616_1_104461_103052 or oryzae_NC_016616_1_1524762_1526264 or oryzae_NC_016616_1_445448_444015

14. 3alpha,7alpha-Dihydroxy-5beta-cholestan-26-al:NAD+ oxidoreductase, EC 1.2.1.3, 1.1.1.70
   H2O0 [oryzae_c] + NAD0 [oryzae_c] + 3alpha,7alpha-Dihydroxy-5betaholestan-26-al0 [oryzae_c] + 0.01 oryzae_rxn03106_oryzae_c0_oryzae_c upper bound [fraction_reaction] <=> 2 H+0 [oryzae_c] + NADH0 [oryzae_c] + 3alpha,7alpha-Dihydroxy-5betaholestanate0 [oryzae_c] + 0.01 oryzae_rxn03106_oryzae_c0_oryzae_c lower bound [fraction_reaction]
   Genes: oryzae_NC_016616_1_104461_103052 or oryzae_NC_016616_1_1524762_1526264 or oryzae_NC_016616_1_445448_444015

15. 3,4-Dihydroxymandelaldehyde:NAD+ oxidoreductase, EC 1.2.1.3, 1.1.1.70
   H2O0 [oryzae_c] + NAD0 [oryzae_c] + 3,4-Dihydroxymandelaldehyde0 [oryzae_c] + 0.01 oryzae_rxn03335_oryzae_c0_oryzae_c upper bound [fraction_reaction] <=> 2 H+0 [oryzae_c] + NADH0 [oryzae_c] + Dihydroxymandelic acid0 [oryzae_c] + 0.01 oryzae_rxn03335_oryzae_c0_oryzae_c lower bound [fraction_reaction]
   Genes: oryzae_NC_016616_1_104461_103052 or oryzae_NC_016616_1_1524762_1526264 or oryzae_NC_016616_1_445448_444015

16. 3-Methoxy-4-hydroxyphenylglycolaldehyde:NAD+ oxidoreductase, EC 1.2.1.3, 1.1.1.70
   H2O0 [oryzae_c] + NAD0 [oryzae_c] + 3-Methoxy-4-hydroxyphenylglycolaldehyde0 [oryzae_c] + 0.01 oryzae_rxn03343_oryzae_c0_oryzae_c upper bound [fraction_reaction] <=> 2 H+0 [oryzae_c] + NADH0 [oryzae_c] + Vanillylmandelic acid0 [oryzae_c] + 0.01 oryzae_rxn03343_oryzae_c0_oryzae_c lower bound [fraction_reaction]
   Genes: oryzae_NC_016616_1_104461_103052 or oryzae_NC_016616_1_1524762_1526264 or oryzae_NC_016616_1_445448_444015

17. 5-Hydroxyindoleacetaldehyde:NAD+ oxidoreductase, EC 1.2.1.3, 1.1.1.70
   H2O0 [oryzae_c] + NAD0 [oryzae_c] + 5-Hydroxyindoleacetaldehyde0 [oryzae_c] + 0.01 oryzae_rxn03354_oryzae_c0_oryzae_c upper bound [fraction_reaction] <=> 2 H+0 [oryzae_c] + NADH0 [oryzae_c] + 5-Hydroxyindoleacetate0 [oryzae_c] + 0.01 oryzae_rxn03354_oryzae_c0_oryzae_c lower bound [fraction_reaction]
   Genes: oryzae_NC_016616_1_104461_103052 or oryzae_NC_016616_1_1524762_1526264 or oryzae_NC_016616_1_445448_444015

18. N4-Acetylaminobutanal:NAD+ oxidoreductase, EC 1.2.1.3, 1.1.1.70
   H2O0 [oryzae_c] + NAD0 [oryzae_c] + N4-Acetylaminobutanal0 [oryzae_c] + 0.01 oryzae_NABTNO_oryzae_c upper bound [fraction_reaction] <=> 2 H+0 [oryzae_c] + NADH0 [oryzae_c] + 4-Acetamidobutanoate0 [oryzae_c] + 0.01 oryzae_NABTNO_oryzae_c lower bound [fraction_reaction]
   Genes: oryzae_NC_016616_1_104461_103052 or oryzae_NC_016616_1_1524762_1526264 or oryzae_NC_016616_1_445448_444015

19. Chloroacetaldehyde:NAD+ oxidoreductase, EC 1.2.1.3, 1.1.1.70
   H2O0 [oryzae_c] + NAD0 [oryzae_c] + 2-Chloroethanal0 [oryzae_c] + 0.01 oryzae_rxn03598_oryzae_c0_oryzae_c upper bound [fraction_reaction] <=> 2 H+0 [oryzae_c] + NADH0 [oryzae_c] + Chloroacetic acid0 [oryzae_c] + 0.01 oryzae_rxn03598_oryzae_c0_oryzae_c lower bound [fraction_reaction]
   Genes: oryzae_NC_016616_1_104461_103052 or oryzae_NC_016616_1_1524762_1526264 or oryzae_NC_016616_1_445448_444015

20. Aldehyde:NAD+ oxidoreductase, EC 1.2.1.3, 1.1.1.70
   H2O0 [oryzae_c] + NAD0 [oryzae_c] + Perillaldehyde0 [oryzae_c] + 0.01 oryzae_rxn04234_oryzae_c0_oryzae_c upper bound [fraction_reaction] <=> 2 H+0 [oryzae_c] + NADH0 [oryzae_c] + Perillic acid0 [oryzae_c] + 0.01 oryzae_rxn04234_oryzae_c0_oryzae_c lower bound [fraction_reaction]
   Genes: oryzae_NC_016616_1_104461_103052 or oryzae_NC_016616_1_1524762_1526264 or oryzae_NC_016616_1_445448_444015

21. 1-octanal dehydrogenase (NAD+), EC 1.2.1.3, 1.1.1.70
   H2O0 [oryzae_c] + NAD0 [oryzae_c] + octanal0 [oryzae_c] + 0.01 oryzae_ALDD8_oryzae_c upper bound [fraction_reaction] <=> 2 H+0 [oryzae_c] + NADH0 [oryzae_c] + octanoate0 [oryzae_c] + 0.01 oryzae_ALDD8_oryzae_c lower bound [fraction_reaction]
   Genes: oryzae_NC_016616_1_104461_103052 or oryzae_NC_016616_1_1524762_1526264 or oryzae_NC_016616_1_445448_444015

22. fatty aldehyde dehydrogenase, EC 1.2.1.3, 1.1.1.70
   H2O0 [oryzae_c] + NAD0 [oryzae_c] + octanal0 [oryzae_c] + 0.01 oryzae_rxn19124_oryzae_c0_oryzae_c upper bound [fraction_reaction] <=> 2 H+0 [oryzae_c] + NADH0 [oryzae_c] + octanoate0 [oryzae_c] + 0.01 oryzae_rxn19124_oryzae_c0_oryzae_c lower bound [fraction_reaction]
   Genes: oryzae_NC_016616_1_104461_103052 or oryzae_NC_016616_1_1524762_1526264 or oryzae_NC_016616_1_445448_444015

23. 3-Butyn-1-al:NAD+ oxidoreductase, EC 1.2.1.3, 1.1.1.70
   H2O0 [oryzae_c] + NAD0 [oryzae_c] + 3-Butyn-1-al0 [oryzae_c] + 0.01 oryzae_rxn33160_oryzae_c0_oryzae_c upper bound [fraction_reaction] <=> 2 H+0 [oryzae_c] + NADH0 [oryzae_c] + 3-Butynoate0 [oryzae_c] + 0.01 oryzae_rxn33160_oryzae_c0_oryzae_c lower bound [fraction_reaction]
   Genes: oryzae_NC_016616_1_104461_103052 or oryzae_NC_016616_1_1524762_1526264 or oryzae_NC_016616_1_445448_444015

24. octanoyl-CoA ligase, EC 6.2.1.3
   ATP0 [oryzae_c] + CoA0 [oryzae_c] + octanoate0 [oryzae_c] + 0.01 oryzae_FACOAL80_oryzae_c upper bound [fraction_reaction] => PPi0 [oryzae_c] + H+0 [oryzae_c] + AMP0 [oryzae_c] + Octanoyl-CoA0 [oryzae_c]
   Genes: oryzae_NC_016616_1_2983166_2981532 or oryzae_NC_016616_1_323658_322048 or oryzae_NC_016616_1_3448356_3446677 or oryzae_NC_016616_1_638917_637235

25. D-Glyceraldehyde:NAD+ oxidoreductase, EC 1.2.1.3, 1.1.1.70
   H2O0 [oryzae_c] + NAD0 [oryzae_c] + D-Glyceraldehyde0 [oryzae_c] + 0.01 oryzae_GLYALDDr_oryzae_c upper bound [fraction_reaction] => 2 H+0 [oryzae_c] + NADH0 [oryzae_c] + Glycerate0 [oryzae_c]
   Genes: oryzae_NC_016616_1_104461_103052 or oryzae_NC_016616_1_1524762_1526264 or oryzae_NC_016616_1_445448_444015

26. 4-Aminobutyraldehyde:NAD+ oxidoreductase, EC 1.2.1.3, 1.1.1.70
   H2O0 [oryzae_c] + NADP0 [oryzae_c] + 4-Aminobutanal0 [oryzae_c] + 0.01 oryzae__4ABUTD_oryzae_c upper bound [fraction_reaction] => 2 H+0 [oryzae_c] + NADPH0 [oryzae_c] + GABA0 [oryzae_c]
   Genes: oryzae_NC_016616_1_104461_103052 or oryzae_NC_016616_1_1524762_1526264 or oryzae_NC_016616_1_445448_444015

27. 4-aminobutanal:NAD+ 1-oxidoreductase, EC 1.2.1.3, 1.1.1.70
   H2O0 [oryzae_c] + NAD0 [oryzae_c] + 4-Aminobutanal0 [oryzae_c] + 0.01 oryzae_ABUTD_oryzae_c upper bound [fraction_reaction] => 2 H+0 [oryzae_c] + NADH0 [oryzae_c] + GABA0 [oryzae_c]
   Genes: oryzae_NC_016616_1_104461_103052 or oryzae_NC_016616_1_1524762_1526264 or oryzae_NC_016616_1_445448_444015

28. Palmitate:CoA ligase (AMP-forming), EC 6.2.1.3
   ATP0 [oryzae_c] + CoA0 [oryzae_c] + Palmitate0 [oryzae_c] + 0.01 oryzae_FACOAL160_oryzae_c upper bound [fraction_reaction] => PPi0 [oryzae_c] + H+0 [oryzae_c] + AMP0 [oryzae_c] + Palmitoyl-CoA0 [oryzae_c]
   Genes: oryzae_NC_016616_1_2983166_2981532 or oryzae_NC_016616_1_323658_322048 or oryzae_NC_016616_1_3448356_3446677 or oryzae_NC_016616_1_638917_637235

29. FACOAL170(anteiso), EC 6.2.1.3
   ATP0 [oryzae_c] + CoA0 [oryzae_c] + fa120 [oryzae_c] + 0.01 oryzae_rxn05251_oryzae_c0_oryzae_c upper bound [fraction_reaction] => PPi0 [oryzae_c] + AMP0 [oryzae_c] + fa12coa0 [oryzae_c]
   Genes: oryzae_NC_016616_1_2983166_2981532 or oryzae_NC_016616_1_323658_322048 or oryzae_NC_016616_1_3448356_3446677 or oryzae_NC_016616_1_638917_637235

30. FACOAL170(ISO), EC 6.2.1.3
   ATP0 [oryzae_c] + CoA0 [oryzae_c] + fa110 [oryzae_c] + 0.01 oryzae_rxn05252_oryzae_c0_oryzae_c upper bound [fraction_reaction] => PPi0 [oryzae_c] + AMP0 [oryzae_c] + fa11coa0 [oryzae_c]
   Genes: oryzae_NC_016616_1_2983166_2981532 or oryzae_NC_016616_1_323658_322048 or oryzae_NC_016616_1_3448356_3446677 or oryzae_NC_016616_1_638917_637235

31. acyl-coenzyme A ligase, EC 6.2.1.3
   ATP0 [oryzae_c] + CoA0 [oryzae_c] + Myristic acid0 [oryzae_c] + 0.01 oryzae_rxn05736_oryzae_c0_oryzae_c upper bound [fraction_reaction] => PPi0 [oryzae_c] + H+0 [oryzae_c] + AMP0 [oryzae_c] + Myristoyl-CoA0 [oryzae_c]
   Genes: oryzae_NC_016616_1_2983166_2981532 or oryzae_NC_016616_1_323658_322048 or oryzae_NC_016616_1_3448356_3446677 or oryzae_NC_016616_1_638917_637235

32. fatty-acid-CoA ligase (decanoate transport via vectoral Co-A coupling), EC 6.2.1.3
   ATP0 [oryzae_c] + CoA0 [oryzae_c] + H+0 [oryzae_e] + Decanoate0 [oryzae_e] + 0.01 oryzae_rxn08448_c0 upper bound [fraction_reaction] => PPi0 [oryzae_c] + 2 H+0 [oryzae_c] + AMP0 [oryzae_c] + Decanoyl-CoA0 [oryzae_c]
   Genes: oryzae_NC_016616_1_2983166_2981532 or oryzae_NC_016616_1_323658_322048 or oryzae_NC_016616_1_3448356_3446677 or oryzae_NC_016616_1_638917_637235

33. fatty-acid-CoA ligase (dodecanoate transport via vectoral Co-A coupling), EC 6.2.1.3
   ATP0 [oryzae_c] + CoA0 [oryzae_c] + H+0 [oryzae_e] + ddca0 [oryzae_e] + 0.01 oryzae_rxn08449_c0 upper bound [fraction_reaction] => PPi0 [oryzae_c] + 2 H+0 [oryzae_c] + AMP0 [oryzae_c] + Lauroyl-CoA0 [oryzae_c]
   Genes: oryzae_NC_016616_1_2983166_2981532 or oryzae_NC_016616_1_323658_322048 or oryzae_NC_016616_1_3448356_3446677 or oryzae_NC_016616_1_638917_637235

34. fatty-acid-CoA ligase (tetradecanoate transport via vectoral Co-A coupling), EC 6.2.1.3
   ATP0 [oryzae_c] + CoA0 [oryzae_c] + H+0 [oryzae_e] + Myristic acid0 [oryzae_e] + 0.01 oryzae_rxn08450_c0 upper bound [fraction_reaction] => PPi0 [oryzae_c] + 2 H+0 [oryzae_c] + AMP0 [oryzae_c] + Myristoyl-CoA0 [oryzae_c]
   Genes: oryzae_NC_016616_1_2983166_2981532 or oryzae_NC_016616_1_323658_322048 or oryzae_NC_016616_1_3448356_3446677 or oryzae_NC_016616_1_638917_637235

35. fatty-acid-CoA ligase (tetradecenoate transport via vectoral Co-A coupling), EC 6.2.1.3
   ATP0 [oryzae_c] + CoA0 [oryzae_c] + H+0 [oryzae_e] + tetradecenoate0 [oryzae_e] + 0.01 oryzae_rxn08451_c0 upper bound [fraction_reaction] => PPi0 [oryzae_c] + H+0 [oryzae_c] + AMP0 [oryzae_c] + Tetradecenoyl-CoA0 [oryzae_c]
   Genes: oryzae_NC_016616_1_2983166_2981532 or oryzae_NC_016616_1_323658_322048 or oryzae_NC_016616_1_3448356_3446677 or oryzae_NC_016616_1_638917_637235

36. fatty-acid-CoA ligase (hexadecanoate transport via vectoral Co-A coupling), EC 6.2.1.3
   ATP0 [oryzae_c] + CoA0 [oryzae_c] + H+0 [oryzae_e] + Palmitate0 [oryzae_e] + 0.01 oryzae_rxn08452_c0 upper bound [fraction_reaction] => PPi0 [oryzae_c] + 2 H+0 [oryzae_c] + AMP0 [oryzae_c] + Palmitoyl-CoA0 [oryzae_c]
   Genes: oryzae_NC_016616_1_2983166_2981532 or oryzae_NC_016616_1_323658_322048 or oryzae_NC_016616_1_3448356_3446677 or oryzae_NC_016616_1_638917_637235

37. fatty-acid-CoA ligase (hexadecenoate transport via vectoral Co-A coupling), EC 6.2.1.3
   ATP0 [oryzae_c] + CoA0 [oryzae_c] + H+0 [oryzae_e] + hexadecenoate0 [oryzae_e] + 0.01 oryzae_rxn08453_c0 upper bound [fraction_reaction] => PPi0 [oryzae_c] + H+0 [oryzae_c] + AMP0 [oryzae_c] + Hexadecenoyl-CoA0 [oryzae_c]
   Genes: oryzae_NC_016616_1_2983166_2981532 or oryzae_NC_016616_1_323658_322048 or oryzae_NC_016616_1_3448356_3446677 or oryzae_NC_016616_1_638917_637235

38. fatty-acid-CoA ligase (octadecanoate transport via vectoral Co-A coupling), EC 6.2.1.3
   ATP0 [oryzae_c] + CoA0 [oryzae_c] + H+0 [oryzae_e] + ocdca0 [oryzae_e] + 0.01 oryzae_rxn08454_c0 upper bound [fraction_reaction] => PPi0 [oryzae_c] + 2 H+0 [oryzae_c] + AMP0 [oryzae_c] + strcoa0 [oryzae_c]
   Genes: oryzae_NC_016616_1_2983166_2981532 or oryzae_NC_016616_1_323658_322048 or oryzae_NC_016616_1_3448356_3446677 or oryzae_NC_016616_1_638917_637235

39. fatty-acid-CoA ligase (octadecenoate transport via vectoral Co-A coupling), EC 6.2.1.3
   ATP0 [oryzae_c] + CoA0 [oryzae_c] + H+0 [oryzae_e] + octadecenoate0 [oryzae_e] + 0.01 oryzae_rxn08455_c0 upper bound [fraction_reaction] => PPi0 [oryzae_c] + H+0 [oryzae_c] + AMP0 [oryzae_c] + Octadecenoyl-CoA0 [oryzae_c]
   Genes: oryzae_NC_016616_1_2983166_2981532 or oryzae_NC_016616_1_323658_322048 or oryzae_NC_016616_1_3448356_3446677 or oryzae_NC_016616_1_638917_637235

40. fatty-acid-CoA ligase (hexanoate transport via vectoral Co-A coupling), EC 6.2.1.3
   ATP0 [oryzae_c] + CoA0 [oryzae_c] + H+0 [oryzae_e] + Hexanoate0 [oryzae_e] + 0.01 oryzae_rxn08456_c0 upper bound [fraction_reaction] => PPi0 [oryzae_c] + 2 H+0 [oryzae_c] + AMP0 [oryzae_c] + Hexanoyl-CoA0 [oryzae_c]
   Genes: oryzae_NC_016616_1_2983166_2981532 or oryzae_NC_016616_1_323658_322048 or oryzae_NC_016616_1_3448356_3446677 or oryzae_NC_016616_1_638917_637235

41. fatty-acid-CoA ligase (octanoate transport via vectoral Co-A coupling), EC 6.2.1.3
   ATP0 [oryzae_c] + CoA0 [oryzae_c] + H+0 [oryzae_e] + octanoate0 [oryzae_e] + 0.01 oryzae_rxn08457_c0 upper bound [fraction_reaction] => PPi0 [oryzae_c] + 2 H+0 [oryzae_c] + AMP0 [oryzae_c] + Octanoyl-CoA0 [oryzae_c]
   Genes: oryzae_NC_016616_1_2983166_2981532 or oryzae_NC_016616_1_323658_322048 or oryzae_NC_016616_1_3448356_3446677 or oryzae_NC_016616_1_638917_637235

42. acyl-coenzyme A ligase, EC 6.2.1.3
   ATP0 [oryzae_c] + CoA0 [oryzae_c] + ocdca0 [oryzae_c] + 0.01 oryzae_FACOAL180_oryzae_c upper bound [fraction_reaction] => PPi0 [oryzae_c] + H+0 [oryzae_c] + AMP0 [oryzae_c] + strcoa0 [oryzae_c]
   Genes: oryzae_NC_016616_1_2983166_2981532 or oryzae_NC_016616_1_323658_322048 or oryzae_NC_016616_1_3448356_3446677 or oryzae_NC_016616_1_638917_637235

43. acyl-coenzyme A ligase, EC 6.2.1.3
   ATP0 [oryzae_c] + CoA0 [oryzae_c] + ddca0 [oryzae_c] + 0.01 oryzae_rxn09452_oryzae_c0_oryzae_c upper bound [fraction_reaction] => PPi0 [oryzae_c] + H+0 [oryzae_c] + AMP0 [oryzae_c] + Lauroyl-CoA0 [oryzae_c]
   Genes: oryzae_NC_016616_1_2983166_2981532 or oryzae_NC_016616_1_323658_322048 or oryzae_NC_016616_1_3448356_3446677 or oryzae_NC_016616_1_638917_637235

44. RXN-13614.c, EC 6.2.1.3
   ATP0 [oryzae_c] + CoA0 [oryzae_c] + Decanoate0 [oryzae_c] + 0.01 oryzae_rxn09453_oryzae_c0_oryzae_c upper bound [fraction_reaction] => PPi0 [oryzae_c] + H+0 [oryzae_c] + AMP0 [oryzae_c] + Decanoyl-CoA0 [oryzae_c]
   Genes: oryzae_NC_016616_1_2983166_2981532 or oryzae_NC_016616_1_323658_322048 or oryzae_NC_016616_1_3448356_3446677 or oryzae_NC_016616_1_638917_637235

45. fatty aldehyde dehydrogenase, EC 1.2.1.3, 1.1.1.70
   0.01 agri_rxn19124_agri_c0_agri_c upper bound [fraction_reaction] + H2O0 [agri_c] + NAD0 [agri_c] + octanal0 [agri_c] <=> 0.01 agri_rxn19124_agri_c0_agri_c lower bound [fraction_reaction] + 2 H+0 [agri_c] + NADH0 [agri_c] + octanoate0 [agri_c]
   Genes: agri_NZ_CP026363_1_1307918_1309393 or agri_NZ_CP026363_1_1495961_1494636 or agri_NZ_CP026363_1_1675019_1676464 or agri_NZ_CP026363_1_2830458_2831888 or agri_NZ_CP026363_1_3147594_3146161 or agri_NZ_CP026363_1_4363158_4361761 or agri_NZ_CP026363_1_5173872_5172328 or agri_NZ_CP026363_1_689578_690978 or agri_NZ_CP026363_1_814504_812999 or agri_NZ_CP026363_1_821965_823377